Klebsiella_1 (cgj-tang/MAMBO_MCMC_run): Transport (part 2 of 2)
Organism: an organism or community that the file does not name
211 reactions and 379 genes.
The model file names no subsystems; reactions are grouped by the subsystem or pathway that their identifiers have in BiGG, VMH, KEGG or MetaCyc, so a group may be only a fragment of its pathway.

96. PIt8, EC 2.A.58.-.-
   Phosphate [extracellular_0] + 3 Na+ [extracellular_0] ⇌ Phosphate [cytosol_0] + 3 Na+ [cytosol_0]
   Genes: (kb|g.2716.peg.2381) or (kb|g.2716.peg.4072)

97. D-Glucose-ABC transport, EC 7.5.2.-
   H2O [cytosol_0] + ATP [cytosol_0] + D-Glucose [extracellular_0] → ADP [cytosol_0] + Phosphate [cytosol_0] + D-Glucose [cytosol_0] + H+ [cytosol_0]
   Genes: kb|g.2716.peg.777

98. Ammonia transport via diffusion
   NH3 [extracellular_0] ⇌ NH3 [cytosol_0]
   Genes: kb|g.2716.peg.3933

99. L-Arabinose-ABC transport
   H2O [cytosol_0] + ATP [cytosol_0] + L-Arabinose [extracellular_0] → ADP [cytosol_0] + Phosphate [cytosol_0] + H+ [cytosol_0] + L-Arabinose [cytosol_0]
   Genes: (kb|g.2716.peg.326) or (kb|g.2716.peg.218) or (kb|g.2716.peg.135) or (kb|g.2716.peg.777)

100. Octadecanoate transport via proton symport
   H+ [extracellular_0] + ocdca [extracellular_0] ⇌ H+ [cytosol_0] + ocdca [cytosol_0]
   Genes: kb|g.2716.peg.461

101. L-Glutamine-ABC transport, EC 3.6.3.21, 7.4.2.1
   H2O [cytosol_0] + ATP [cytosol_0] + L-Glutamine [extracellular_0] → ADP [cytosol_0] + Phosphate [cytosol_0] + L-Glutamine [cytosol_0] + H+ [cytosol_0]
   Genes: ((kb|g.2716.peg.2605) or (kb|g.2716.peg.1618) or (kb|g.2716.peg.2695) or (kb|g.2716.peg.3977)) and unknown gene and (kb|g.2716.peg.141)

102. Betaine-ABC transport, EC 3.A.1.12.-
   H2O [cytosol_0] + ATP [cytosol_0] + BET [extracellular_0] → ADP [cytosol_0] + Phosphate [cytosol_0] + H+ [cytosol_0] + BET [cytosol_0]
   Genes: ((kb|g.2716.peg.407) or (kb|g.2716.peg.324)) or (kb|g.2716.peg.487) or (kb|g.2716.peg.347)

103. L-Leucine-ABC transport, EC 3.6.3.22
   H2O [cytosol_0] + ATP [cytosol_0] + L-Leucine [extracellular_0] → ADP [cytosol_0] + Phosphate [cytosol_0] + H+ [cytosol_0] + L-Leucine [cytosol_0]
   Genes: ((kb|g.2716.peg.1666) or (kb|g.2716.peg.244) or (kb|g.2716.peg.3476)) or (kb|g.2716.peg.1945) or ((kb|g.2716.peg.2719) or (kb|g.2716.peg.3278) or (kb|g.2716.peg.526)) or ((kb|g.2716.peg.3617) or (kb|g.2716.peg.2864) or (kb|g.2716.peg.1580)) or ((kb|g.2716.peg.3972) or (kb|g.2716.peg.2795) or (kb|g.2716.peg.953)) or ((kb|g.2716.peg.2606) or (kb|g.2716.peg.3658) or (kb|g.2716.peg.664))

104. Branched chain amino acid:H+ symporter (Leucine)
   H+ [extracellular_0] + L-Leucine [extracellular_0] ⇌ H+ [cytosol_0] + L-Leucine [cytosol_0]
   Genes: kb|g.2716.peg.3635

105. Hypoxanthine ion-coupled transport
   H+ [extracellular_0] + HYXN [extracellular_0] ⇌ H+ [cytosol_0] + HYXN [cytosol_0]
   Genes: (kb|g.2716.peg.594) or (kb|g.2716.peg.4854)

106. D-galactose transport in via proton symport
   H+ [extracellular_0] + Galactose [extracellular_0] ⇌ H+ [cytosol_0] + Galactose [cytosol_0]
   Genes: (kb|g.2716.peg.4345) or (kb|g.2716.peg.1718) or (kb|g.2716.peg.4057)

107. SERt2, EC 2.A.42.-.-
   L-Serine [extracellular_0] + H+ [extracellular_0] ⇌ L-Serine [cytosol_0] + H+ [cytosol_0]
   Genes: (kb|g.2716.peg.4718) or (kb|g.2716.peg.2941)

108. succinate transporter in/out via proton symport, EC 2.A.56.-.-
   Succinate [extracellular_0] + H+ [extracellular_0] ⇌ Succinate [cytosol_0] + H+ [cytosol_0]
   Genes: (kb|g.2716.peg.2288) or (kb|g.2716.peg.498)

109. Succintate transport via proton symport (3 H)
   Succinate [extracellular_0] + 3 H+ [extracellular_0] ⇌ Succinate [cytosol_0] + 3 H+ [cytosol_0]
   Genes: (kb|g.2716.peg.4696) and (kb|g.2716.peg.4097)

110. Potassium ABC transporter, EC 3.6.3.10, 3.6.3.12, 7.2.2.d
   H2O [cytosol_0] + ATP [cytosol_0] + K+ [extracellular_0] → ADP [cytosol_0] + Phosphate [cytosol_0] + H+ [cytosol_0] + K+ [cytosol_0]
   Genes: (kb|g.2716.peg.2651) or (kb|g.2716.peg.2865) or (kb|g.2716.peg.2219)

111. Fe(III)dicitrate-ABC transport, EC 3.6.3.34, 7.2.2.r
   H2O [cytosol_0] + ATP [cytosol_0] + Fe(III)dicitrate [extracellular_0] → ADP [cytosol_0] + Phosphate [cytosol_0] + H+ [cytosol_0] + Fe(III)dicitrate [cytosol_0]
   Genes: (kb|g.2716.peg.3275) and unknown gene

112. Pantothenate sodium symporter
   PAN [extracellular_0] + Na+ [extracellular_0] ⇌ PAN [cytosol_0] + Na+ [cytosol_0]
   Genes: kb|g.2716.peg.3990

113. iron (II) transport via ABC system
   H2O [cytosol_0] + ATP [cytosol_0] + Fe2+ [extracellular_0] → ADP [cytosol_0] + Phosphate [cytosol_0] + H+ [cytosol_0] + Fe2+ [cytosol_0]
   Genes: kb|g.2716.peg.2341

114. Cytidine ion-coupled transport
   H+ [extracellular_0] + Cytidine [extracellular_0] ⇌ H+ [cytosol_0] + Cytidine [cytosol_0]
   Genes: ((kb|g.2716.peg.2583) or (kb|g.2716.peg.840)) or ((kb|g.2716.peg.4789) or (kb|g.2716.peg.3781))

115. 3-phenylpropionate transport via proton symport, reversible
   H+ [extracellular_0] + Phenylpropanoate [extracellular_0] ⇌ H+ [cytosol_0] + Phenylpropanoate [cytosol_0]
   Genes: kb|g.2716.peg.18

116. deoxyguanosine transport in via proton symport
   H+ [extracellular_0] + Deoxyguanosine [extracellular_0] ⇌ H+ [cytosol_0] + Deoxyguanosine [cytosol_0]
   Genes: ((kb|g.2716.peg.2583) or (kb|g.2716.peg.840)) or ((kb|g.2716.peg.4789) or (kb|g.2716.peg.3781))

117. Isethionate transport via ABC system
   H2O [cytosol_0] + ATP [cytosol_0] + Isethionate [extracellular_0] → ADP [cytosol_0] + Phosphate [cytosol_0] + H+ [cytosol_0] + Isethionate [cytosol_0]
   Genes: ((kb|g.2716.peg.4180) or (kb|g.2716.peg.2874) or (kb|g.2716.peg.4893) or (kb|g.2716.peg.2396)) and ((kb|g.2716.peg.2958) or (kb|g.2716.peg.1960) or (kb|g.2716.peg.2310)) and ((kb|g.2716.peg.1564) or (kb|g.2716.peg.2564) or (kb|g.2716.peg.2197))

118. 2-oxoglutarate transport in via proton symport, EC 2.A.1.6.-
   2-Oxoglutarate [extracellular_0] + H+ [extracellular_0] ⇌ 2-Oxoglutarate [cytosol_0] + H+ [cytosol_0]
   Genes: ((kb|g.2716.peg.1470) or (kb|g.2716.peg.3194)) or (kb|g.2716.peg.179)

119. chlorideion transport out via diffusion
   Cl- [extracellular_0] ⇌ Cl- [cytosol_0]
   Genes: kb|g.2716.peg.830

120. Dipeptide transport via ABC system (gly-glu)
   H2O [cytosol_0] + ATP [cytosol_0] + gly-glu-L [extracellular_0] → ADP [cytosol_0] + Phosphate [cytosol_0] + H+ [cytosol_0] + gly-glu-L [cytosol_0]
   Genes: ((kb|g.2716.peg.3423) or (kb|g.2716.peg.1910) or (kb|g.2716.peg.2234) or (kb|g.2716.peg.19) or (kb|g.2716.peg.1160) or (kb|g.2716.peg.3403)) or ((kb|g.2716.peg.3571) or (kb|g.2716.peg.1525) or (kb|g.2716.peg.1922)) or ((kb|g.2716.peg.1187) or (kb|g.2716.peg.2171) or (kb|g.2716.peg.1492) or (kb|g.2716.peg.3569)) or ((kb|g.2716.peg.3968) or (kb|g.2716.peg.1690) or (kb|g.2716.peg.1776)) or ((kb|g.2716.peg.1188) or (kb|g.2716.peg.1439) or (kb|g.2716.peg.504))

121. manganese transport in via proton symport, EC 2.A.55.-.-
   Mn2+ [extracellular_0] + H+ [extracellular_0] → Mn2+ [cytosol_0] + H+ [cytosol_0]
   Genes: (kb|g.2716.peg.996) or (kb|g.2716.peg.3115)

122. formate transport in via proton symport
   Formate [extracellular_0] + H+ [extracellular_0] ⇌ Formate [cytosol_0] + H+ [cytosol_0]
   Genes: kb|g.2716.peg.2014

123. formate dehydrogenase (quinone-8: 2 protons), EC 1.2.2.1
   Formate [cytosol_0] + 3 H+ [cytosol_0] + Ubiquinone-8 [cytosol_0] → CO2 [cytosol_0] + 2 H+ [extracellular_0] + Ubiquinol-8 [cytosol_0]
   Genes: (kb|g.2716.peg.1884) and ((kb|g.2716.peg.4126) or (kb|g.2716.peg.1503)) and (kb|g.2716.peg.1003) and (kb|g.2716.peg.4066) and (kb|g.2716.peg.4550) and (kb|g.2716.peg.4649) and (kb|g.2716.peg.1191)

124. glucuronate transport in via proton symport, EC 2.A.1.14.-
   H+ [extracellular_0] + Glucuronate [extracellular_0] ⇌ H+ [cytosol_0] + Glucuronate [cytosol_0]
   Genes: (kb|g.2716.peg.2862) or (kb|g.2716.peg.4449)

125. Zinc-ABC transport, EC 3.A.1.15.-, 7.2.2.s
   H2O [cytosol_0] + ATP [cytosol_0] + Zn2+ [extracellular_0] → ADP [cytosol_0] + Phosphate [cytosol_0] + Zn2+ [cytosol_0] + H+ [cytosol_0]
   Genes: ((kb|g.2716.peg.682) or (kb|g.2716.peg.103)) and ((kb|g.2716.peg.871) or (kb|g.2716.peg.35)) and ((kb|g.2716.peg.4) or (kb|g.2716.peg.231))

126. Uridine ion-coupled transport
   H+ [extracellular_0] + Uridine [extracellular_0] ⇌ H+ [cytosol_0] + Uridine [cytosol_0]
   Genes: ((kb|g.2716.peg.2583) or (kb|g.2716.peg.840)) or ((kb|g.2716.peg.4789) or (kb|g.2716.peg.3781))

127. melibiose transport in via symport
   H+ [extracellular_0] + Melibiose [extracellular_0] ⇌ H+ [cytosol_0] + Melibiose [cytosol_0]
   Genes: kb|g.2716.peg.4746

128. phosphate ABC transporter permease protein
   PPi [cytosol_0] + H+ [cytosol_0] → PPi [extracellular_0] + H+ [extracellular_0]
   Genes: kb|g.2716.peg.1460

129. Arsenate transporter
   Arsenate [cytosol_0] → Arsenate [extracellular_0]
   Genes: kb|g.2716.peg.4232

130. Thymidine ion-coupled transport
   H+ [extracellular_0] + Thymidine [extracellular_0] ⇌ H+ [cytosol_0] + Thymidine [cytosol_0]
   Genes: ((kb|g.2716.peg.2583) or (kb|g.2716.peg.840)) or ((kb|g.2716.peg.4789) or (kb|g.2716.peg.3781))

131. Potassium uptake, EC 1.A.1.-.-
   K+ [extracellular_0] ⇌ K+ [cytosol_0]
   Genes: (kb|g.2716.peg.2058) or (kb|g.2716.peg.3354) or (kb|g.2716.peg.4035)

132. ethanesulfonate transport via ABC system
   H2O [cytosol_0] + ATP [cytosol_0] + ethanesulfonate [extracellular_0] → ADP [cytosol_0] + Phosphate [cytosol_0] + H+ [cytosol_0] + ethanesulfonate [cytosol_0]
   Genes: ((kb|g.2716.peg.4180) or (kb|g.2716.peg.2874) or (kb|g.2716.peg.4893) or (kb|g.2716.peg.2396)) and ((kb|g.2716.peg.2958) or (kb|g.2716.peg.1960) or (kb|g.2716.peg.2310)) and ((kb|g.2716.peg.1564) or (kb|g.2716.peg.2564) or (kb|g.2716.peg.2197))

133. Dipeptide transport via ABC system (gly-gln), EC 3.6.3.23, 3.A.1.5.-
   H2O [cytosol_0] + ATP [cytosol_0] + Gly-Gln [extracellular_0] → ADP [cytosol_0] + Phosphate [cytosol_0] + H+ [cytosol_0] + Gly-Gln [cytosol_0]
   Genes: ((kb|g.2716.peg.3423) or (kb|g.2716.peg.1910) or (kb|g.2716.peg.2234) or (kb|g.2716.peg.19) or (kb|g.2716.peg.1160) or (kb|g.2716.peg.3403)) or ((kb|g.2716.peg.3571) or (kb|g.2716.peg.1525) or (kb|g.2716.peg.1922)) or ((kb|g.2716.peg.1187) or (kb|g.2716.peg.2171) or (kb|g.2716.peg.1492) or (kb|g.2716.peg.3569)) or ((kb|g.2716.peg.3968) or (kb|g.2716.peg.1690) or (kb|g.2716.peg.1776)) or ((kb|g.2716.peg.1188) or (kb|g.2716.peg.1439) or (kb|g.2716.peg.504))

134. Dipeptide transport via ABC system (gly-asn), EC 3.A.1.5.-
   H2O [cytosol_0] + ATP [cytosol_0] + gly-asn-L [extracellular_0] → ADP [cytosol_0] + Phosphate [cytosol_0] + H+ [cytosol_0] + gly-asn-L [cytosol_0]
   Genes: ((kb|g.2716.peg.3423) or (kb|g.2716.peg.1910) or (kb|g.2716.peg.2234) or (kb|g.2716.peg.19) or (kb|g.2716.peg.1160) or (kb|g.2716.peg.3403)) or ((kb|g.2716.peg.3571) or (kb|g.2716.peg.1525) or (kb|g.2716.peg.1922)) or ((kb|g.2716.peg.1187) or (kb|g.2716.peg.2171) or (kb|g.2716.peg.1492) or (kb|g.2716.peg.3569)) or ((kb|g.2716.peg.3968) or (kb|g.2716.peg.1690) or (kb|g.2716.peg.1776)) or ((kb|g.2716.peg.1188) or (kb|g.2716.peg.1439) or (kb|g.2716.peg.504))

135. THRt2
   H+ [extracellular_0] + L-Threonine [extracellular_0] ⇌ H+ [cytosol_0] + L-Threonine [cytosol_0]
   Genes: kb|g.2716.peg.896

136. cadmium transport out via ABC system, EC 3.6.3.3, 3.6.3.46, 3.A.3.-.-
   H2O [cytosol_0] + ATP [cytosol_0] + Cd2+ [cytosol_0] → ADP [cytosol_0] + Phosphate [cytosol_0] + H+ [cytosol_0] + Cd2+ [extracellular_0]
   Genes: (kb|g.2716.peg.1184) or (kb|g.2716.peg.3567)

137. Maltotriose transport via ABC system, EC 3.6.3.18
   H2O [cytosol_0] + ATP [cytosol_0] + Amylotriose [extracellular_0] ⇌ ADP [cytosol_0] + Phosphate [cytosol_0] + H+ [cytosol_0] + Amylotriose [cytosol_0]
   Genes: ((kb|g.2716.peg.4091) or (kb|g.2716.peg.590) or (kb|g.2716.peg.1222) or (kb|g.2716.peg.3811) or (kb|g.2716.peg.3315) or (kb|g.2716.peg.1343) or (kb|g.2716.peg.4859) or (kb|g.2716.peg.789) or (kb|g.2716.peg.3928) or (kb|g.2716.peg.3408)) or (((kb|g.2716.peg.4796) or (kb|g.2716.peg.3065)) and ((kb|g.2716.peg.4177) or (kb|g.2716.peg.3640)) and ((kb|g.2716.peg.3505) or (kb|g.2716.peg.4745) or (kb|g.2716.peg.196)) and ((kb|g.2716.peg.4495) or (kb|g.2716.peg.3838)))

138. calcium transport in/out via proton antiporter, EC 2.A.19.-.-
   Ca2+ [cytosol_0] + H+ [extracellular_0] ⇌ Ca2+ [extracellular_0] + H+ [cytosol_0]
   Genes: kb|g.2716.peg.1412

139. cytosine transport in via proton symport
   H+ [extracellular_0] + Cytosine [extracellular_0] ⇌ H+ [cytosol_0] + Cytosine [cytosol_0]
   Genes: (kb|g.2716.peg.1262) or (kb|g.2716.peg.2229)

140. 2-dehydro-3-deoxy-D-gluconate transport via proton symport, reversible
   H+ [extracellular_0] + 2-keto-3-deoxygluconate [extracellular_0] ⇌ H+ [cytosol_0] + 2-keto-3-deoxygluconate [cytosol_0]
   Genes: kb|g.2716.peg.2114

141. FE3t4
   fe3 [extracellular_0] → fe3 [cytosol_0]
   Genes: (kb|g.2716.peg.2017) and (kb|g.2716.peg.2136)

142. L-methionine S-oxide transport via ABC system
   H2O [cytosol_0] + ATP [cytosol_0] + L-Methionine S-oxide [extracellular_0] → ADP [cytosol_0] + Phosphate [cytosol_0] + H+ [cytosol_0] + L-Methionine S-oxide [cytosol_0]
   Genes: ((kb|g.2716.peg.1063) or (kb|g.2716.peg.4820) or (kb|g.2716.peg.3718) or (kb|g.2716.peg.1899) or (kb|g.2716.peg.4185) or (kb|g.2716.peg.1826) or (kb|g.2716.peg.2725)) and ((kb|g.2716.peg.1548) or (kb|g.2716.peg.3345) or (kb|g.2716.peg.4593) or (kb|g.2716.peg.2775) or (kb|g.2716.peg.1751)) and unknown gene

143. Nickel-ABC transport, EC 3.6.3.24, 7.2.2.i
   H2O [cytosol_0] + ATP [cytosol_0] + Ni2+ [extracellular_0] → ADP [cytosol_0] + Phosphate [cytosol_0] + H+ [cytosol_0] + Ni2+ [cytosol_0]
   Genes: kb|g.2716.peg.395

144. cysteate transport via ABC system
   H2O [cytosol_0] + ATP [cytosol_0] + L-Cysteate [extracellular_0] → ADP [cytosol_0] + Phosphate [cytosol_0] + H+ [cytosol_0] + L-Cysteate [cytosol_0]
   Genes: ((kb|g.2716.peg.4180) or (kb|g.2716.peg.2874) or (kb|g.2716.peg.4893) or (kb|g.2716.peg.2396)) and ((kb|g.2716.peg.2958) or (kb|g.2716.peg.1960) or (kb|g.2716.peg.2310)) and ((kb|g.2716.peg.1564) or (kb|g.2716.peg.2564) or (kb|g.2716.peg.2197))

145. Mercury (Hg+2) ABC transporter
   H2O [cytosol_0] + ATP [cytosol_0] + Hg2+ [cytosol_0] → ADP [cytosol_0] + Phosphate [cytosol_0] + H+ [cytosol_0] + Hg2+ [extracellular_0]
   Genes: (kb|g.2716.peg.1184) or (kb|g.2716.peg.3567)

146. L-Arginine-ABC transport, EC 3.6.3.21, 3.A.1.3.-
   H2O [cytosol_0] + ATP [cytosol_0] + L-Arginine [extracellular_0] → ADP [cytosol_0] + Phosphate [cytosol_0] + L-Arginine [cytosol_0] + H+ [cytosol_0]
   Genes: (kb|g.2716.peg.2659) or (kb|g.2716.peg.2430) or ((kb|g.2716.peg.115) or (kb|g.2716.peg.2807)) or (kb|g.2716.peg.2240)

147. arginine/ornithine antiporter
   L-Arginine [extracellular_0] + Ornithine [cytosol_0] ⇌ L-Arginine [cytosol_0] + Ornithine [extracellular_0]
   Genes: kb|g.2716.peg.1656

148. L-Ornithine-ABC transport, EC 3.6.3.21
   H2O [cytosol_0] + ATP [cytosol_0] + Ornithine [extracellular_0] → ADP [cytosol_0] + Phosphate [cytosol_0] + Ornithine [cytosol_0] + H+ [cytosol_0]
   Genes: kb|g.2716.peg.2927

149. Ferrichrome ABC transport
   H2O [cytosol_0] + ATP [cytosol_0] + Ferrichrome [extracellular_0] → ADP [cytosol_0] + Phosphate [cytosol_0] + H+ [cytosol_0] + Ferrichrome [cytosol_0]
   Genes: (kb|g.2716.peg.3830) and (kb|g.2716.peg.3388) and unknown gene and (kb|g.2716.peg.3545)

150. butanesulfonate transport via ABC system
   H2O [cytosol_0] + ATP [cytosol_0] + butanesulfonate [extracellular_0] → ADP [cytosol_0] + Phosphate [cytosol_0] + H+ [cytosol_0] + butanesulfonate [cytosol_0]
   Genes: ((kb|g.2716.peg.4180) or (kb|g.2716.peg.2874) or (kb|g.2716.peg.4893) or (kb|g.2716.peg.2396)) and ((kb|g.2716.peg.2958) or (kb|g.2716.peg.1960) or (kb|g.2716.peg.2310)) and ((kb|g.2716.peg.1564) or (kb|g.2716.peg.2564) or (kb|g.2716.peg.2197))

151. galactarate transport in via proton symport, EC 2.A.3.1.-
   H+ [extracellular_0] + D-Mucic acid [extracellular_0] ⇌ H+ [cytosol_0] + D-Mucic acid [cytosol_0]
   Genes: ((kb|g.2716.peg.4068) or (kb|g.2716.peg.2222)) or (kb|g.2716.peg.4482)

152. galacturonate transport in via proton symport, EC 2.A.1.14.-
   H+ [extracellular_0] + D-Galacturonate [extracellular_0] ⇌ H+ [cytosol_0] + D-Galacturonate [cytosol_0]
   Genes: (kb|g.2716.peg.2862) or (kb|g.2716.peg.4449)

153. L-lactate reversible transport via proton symport
   H+ [extracellular_0] + L-Lactate [extracellular_0] ⇌ H+ [cytosol_0] + L-Lactate [cytosol_0]
   Genes: kb|g.2716.peg.752

154. Hexadecanoate transport via proton symport
   H+ [extracellular_0] + Palmitate [extracellular_0] ⇌ H+ [cytosol_0] + Palmitate [cytosol_0]
   Genes: kb|g.2716.peg.461

155. Dipeptide transport via ABC system (ala-gly), EC 3.6.3.23, 3.A.1.5.-
   H2O [cytosol_0] + ATP [cytosol_0] + L-alanylglycine [extracellular_0] → ADP [cytosol_0] + Phosphate [cytosol_0] + H+ [cytosol_0] + L-alanylglycine [cytosol_0]
   Genes: ((kb|g.2716.peg.3423) or (kb|g.2716.peg.1910) or (kb|g.2716.peg.2234) or (kb|g.2716.peg.19) or (kb|g.2716.peg.1160) or (kb|g.2716.peg.3403)) or ((kb|g.2716.peg.3571) or (kb|g.2716.peg.1525) or (kb|g.2716.peg.1922)) or ((kb|g.2716.peg.1187) or (kb|g.2716.peg.2171) or (kb|g.2716.peg.1492) or (kb|g.2716.peg.3569)) or ((kb|g.2716.peg.3968) or (kb|g.2716.peg.1690) or (kb|g.2716.peg.1776)) or ((kb|g.2716.peg.1188) or (kb|g.2716.peg.1439) or (kb|g.2716.peg.504))

156. MOPS transport via ABC system
   H2O [cytosol_0] + ATP [cytosol_0] + MOPS [extracellular_0] → ADP [cytosol_0] + Phosphate [cytosol_0] + H+ [cytosol_0] + MOPS [cytosol_0]
   Genes: ((kb|g.2716.peg.4180) or (kb|g.2716.peg.2874) or (kb|g.2716.peg.4893) or (kb|g.2716.peg.2396)) and ((kb|g.2716.peg.2958) or (kb|g.2716.peg.1960) or (kb|g.2716.peg.2310)) and ((kb|g.2716.peg.1564) or (kb|g.2716.peg.2564) or (kb|g.2716.peg.2197))

157. deoxyuridine transport in via proton symport
   H+ [extracellular_0] + Deoxyuridine [extracellular_0] ⇌ H+ [cytosol_0] + Deoxyuridine [cytosol_0]
   Genes: ((kb|g.2716.peg.2583) or (kb|g.2716.peg.840)) or ((kb|g.2716.peg.4789) or (kb|g.2716.peg.3781))

158. D-Galactose ABC transport
   H2O [cytosol_0] + ATP [cytosol_0] + Galactose [extracellular_0] → ADP [cytosol_0] + Phosphate [cytosol_0] + H+ [cytosol_0] + Galactose [cytosol_0]
   Genes: (kb|g.2716.peg.991) and (kb|g.2716.peg.293) and (kb|g.2716.peg.924)

159. Cob(1)alamin transport via ABC system, EC 3.6.3.33
   H2O [cytosol_0] + ATP [cytosol_0] + Cbl [extracellular_0] → ADP [cytosol_0] + Phosphate [cytosol_0] + H+ [cytosol_0] + Cbl [cytosol_0]
   Genes: (kb|g.2716.peg.4142) and (kb|g.2716.peg.1672) and (kb|g.2716.peg.1016) and (kb|g.2716.peg.3709)

160. Thiamine transport in via proton symport
   H+ [extracellular_0] + Thiamin [extracellular_0] ⇌ H+ [cytosol_0] + Thiamin [cytosol_0]
   Genes: (kb|g.2716.peg.1262) or (kb|g.2716.peg.2229)

161. L-tryptophan transport in via proton symport, EC 2.A.3.1.-
   L-Tryptophan [extracellular_0] + H+ [extracellular_0] ⇌ L-Tryptophan [cytosol_0] + H+ [cytosol_0]
   Genes: ((kb|g.2716.peg.2550) or (kb|g.2716.peg.3714)) or (kb|g.2716.peg.4174)

162. Cyanate transport via proton symport
   H+ [extracellular_0] + Cyanate [extracellular_0] ⇌ H+ [cytosol_0] + Cyanate [cytosol_0]
   Genes: kb|g.2716.peg.156

163. Proton sodium antiport
   H+ [cytosol_0] + Na+ [extracellular_0] ⇌ H+ [extracellular_0] + Na+ [cytosol_0]
   Genes: (unknown gene and ((kb|g.2716.peg.547) or (kb|g.2716.peg.385) or (kb|g.2716.peg.4627))) or (kb|g.2716.peg.3132) or ((kb|g.2716.peg.547) or (kb|g.2716.peg.385) or (kb|g.2716.peg.4627))

164. Dipeptide transport via ABC system (gly-met), EC 3.6.3.23, 3.A.1.5.-
   H2O [cytosol_0] + ATP [cytosol_0] + Gly-Met [extracellular_0] → ADP [cytosol_0] + Phosphate [cytosol_0] + H+ [cytosol_0] + Gly-Met [cytosol_0]
   Genes: ((kb|g.2716.peg.3423) or (kb|g.2716.peg.1910) or (kb|g.2716.peg.2234) or (kb|g.2716.peg.19) or (kb|g.2716.peg.1160) or (kb|g.2716.peg.3403)) or ((kb|g.2716.peg.3571) or (kb|g.2716.peg.1525) or (kb|g.2716.peg.1922)) or ((kb|g.2716.peg.1187) or (kb|g.2716.peg.2171) or (kb|g.2716.peg.1492) or (kb|g.2716.peg.3569)) or ((kb|g.2716.peg.3968) or (kb|g.2716.peg.1690) or (kb|g.2716.peg.1776)) or ((kb|g.2716.peg.1188) or (kb|g.2716.peg.1439) or (kb|g.2716.peg.504))

165. Uracil ion-coupled transport, EC 2.A.40.-.-
   H+ [extracellular_0] + Uracil [extracellular_0] ⇌ H+ [cytosol_0] + Uracil [cytosol_0]
   Genes: ((kb|g.2716.peg.567) or (kb|g.2716.peg.2297)) or ((kb|g.2716.peg.1262) or (kb|g.2716.peg.2229))

166. Lactose transport via proton symport
   H+ [extracellular_0] + LACT [extracellular_0] ⇌ H+ [cytosol_0] + LACT [cytosol_0]
   Genes: (kb|g.2716.peg.4378) or (kb|g.2716.peg.4970) or (kb|g.2716.peg.1683)

167. D-Xylose-ABC transport
   H2O [cytosol_0] + ATP [cytosol_0] + Xylose [extracellular_0] → ADP [cytosol_0] + Phosphate [cytosol_0] + H+ [cytosol_0] + Xylose [cytosol_0]
   Genes: (kb|g.2716.peg.497) and (kb|g.2716.peg.684) and unknown gene

168. Lead (Pb+2) ABC transporter
   H2O [cytosol_0] + ATP [cytosol_0] + Pb [cytosol_0] → ADP [cytosol_0] + Phosphate [cytosol_0] + H+ [cytosol_0] + Pb [extracellular_0]
   Genes: (kb|g.2716.peg.1184) or (kb|g.2716.peg.3567)

169. ADNt2r
   H+ [extracellular_0] + Adenosine [extracellular_0] ⇌ H+ [cytosol_0] + Adenosine [cytosol_0]
   Genes: ((kb|g.2716.peg.2583) or (kb|g.2716.peg.840)) or ((kb|g.2716.peg.4789) or (kb|g.2716.peg.3781))

170. cobalt transport in/out via permease (no H+)
   Co2+ [cytosol_0] ⇌ Co2+ [extracellular_0]
   Genes: kb|g.2716.peg.4693

171. D-alanine transport in via proton symport, EC 2.A.3.1.-
   H+ [extracellular_0] + D-Alanine [extracellular_0] ⇌ H+ [cytosol_0] + D-Alanine [cytosol_0]
   Genes: (((kb|g.2716.peg.4718) or (kb|g.2716.peg.2941)) and unknown gene) or ((kb|g.2716.peg.4718) or (kb|g.2716.peg.2941))

172. Maltose-ABC transport, EC 3.6.3.18, 3.6.3.19, 3.A.1.1.-
   H2O [cytosol_0] + ATP [cytosol_0] + Maltose [extracellular_0] → ADP [cytosol_0] + Phosphate [cytosol_0] + H+ [cytosol_0] + Maltose [cytosol_0]
   Genes: ((kb|g.2716.peg.3505) or (kb|g.2716.peg.4745) or (kb|g.2716.peg.196)) or (((kb|g.2716.peg.4796) or (kb|g.2716.peg.3065)) and ((kb|g.2716.peg.4177) or (kb|g.2716.peg.3640)) and ((kb|g.2716.peg.4495) or (kb|g.2716.peg.3838))) or (kb|g.2716.peg.777) or ((kb|g.2716.peg.4091) or (kb|g.2716.peg.590) or (kb|g.2716.peg.1222) or (kb|g.2716.peg.3811) or (kb|g.2716.peg.3315) or (kb|g.2716.peg.1343) or (kb|g.2716.peg.4859) or (kb|g.2716.peg.789) or (kb|g.2716.peg.3928) or (kb|g.2716.peg.3408))

173. Gly-Phe ABC transporters, EC 3.A.1.5.-
   H2O [cytosol_0] + ATP [cytosol_0] + Gly-Phe [extracellular_0] → ADP [cytosol_0] + Phosphate [cytosol_0] + Gly-Phe [cytosol_0]
   Genes: ((kb|g.2716.peg.3423) or (kb|g.2716.peg.1910) or (kb|g.2716.peg.2234) or (kb|g.2716.peg.19) or (kb|g.2716.peg.1160) or (kb|g.2716.peg.3403)) or ((kb|g.2716.peg.3571) or (kb|g.2716.peg.1525) or (kb|g.2716.peg.1922)) or ((kb|g.2716.peg.1187) or (kb|g.2716.peg.2171) or (kb|g.2716.peg.1492) or (kb|g.2716.peg.3569)) or ((kb|g.2716.peg.3968) or (kb|g.2716.peg.1690) or (kb|g.2716.peg.1776)) or ((kb|g.2716.peg.1188) or (kb|g.2716.peg.1439) or (kb|g.2716.peg.504))

174. Thiamin-ABC transport, EC 7.6.2.p
   H2O [cytosol_0] + ATP [cytosol_0] + Thiamin [extracellular_0] → ADP [cytosol_0] + Phosphate [cytosol_0] + H+ [cytosol_0] + Thiamin [cytosol_0]
   Genes: (kb|g.2716.peg.3016) and (kb|g.2716.peg.3259) and (kb|g.2716.peg.3192)

175. Urea transport via facilitate diffusion
   Urea [extracellular_0] ⇌ Urea [cytosol_0]
   Genes: unknown gene

176. Putrescine-ABC transport, EC 3.6.3.31
   H2O [cytosol_0] + ATP [cytosol_0] + Putrescine [extracellular_0] → ADP [cytosol_0] + Phosphate [cytosol_0] + H+ [cytosol_0] + Putrescine [cytosol_0]
   Genes: (kb|g.2716.peg.2574) and ((kb|g.2716.peg.1048) or (kb|g.2716.peg.1314) or (kb|g.2716.peg.2112)) and (kb|g.2716.peg.2825) and (kb|g.2716.peg.1495) and ((kb|g.2716.peg.1332) or (kb|g.2716.peg.2226)) and ((kb|g.2716.peg.1896) or (kb|g.2716.peg.2453)) and (kb|g.2716.peg.2998)

177. Cobalamin uptake in via ABC transport, EC 3.6.3.33
   H2O [cytosol_0] + ATP [cytosol_0] + Vitamin B12r [extracellular_0] → ADP [cytosol_0] + Phosphate [cytosol_0] + H+ [cytosol_0] + Vitamin B12r [cytosol_0]
   Genes: (kb|g.2716.peg.1672) and (kb|g.2716.peg.1016) and (kb|g.2716.peg.3709)

178. Dipeptide transport via ABC system (ala-thr), EC 3.A.1.5.-
   H2O [cytosol_0] + ATP [cytosol_0] + ala-L-Thr-L [extracellular_0] → ADP [cytosol_0] + Phosphate [cytosol_0] + H+ [cytosol_0] + ala-L-Thr-L [cytosol_0]
   Genes: ((kb|g.2716.peg.3423) or (kb|g.2716.peg.1910) or (kb|g.2716.peg.2234) or (kb|g.2716.peg.19) or (kb|g.2716.peg.1160) or (kb|g.2716.peg.3403)) or ((kb|g.2716.peg.3571) or (kb|g.2716.peg.1525) or (kb|g.2716.peg.1922)) or ((kb|g.2716.peg.1187) or (kb|g.2716.peg.2171) or (kb|g.2716.peg.1492) or (kb|g.2716.peg.3569)) or ((kb|g.2716.peg.3968) or (kb|g.2716.peg.1690) or (kb|g.2716.peg.1776)) or ((kb|g.2716.peg.1188) or (kb|g.2716.peg.1439) or (kb|g.2716.peg.504))

179. Tetradecanoate transport via proton symport
   H+ [extracellular_0] + Myristic acid [extracellular_0] ⇌ H+ [cytosol_0] + Myristic acid [cytosol_0]
   Genes: kb|g.2716.peg.461

180. D-Methionine-ABC transport, EC 7.4.2.j
   H2O [cytosol_0] + ATP [cytosol_0] + D-Methionine [extracellular_0] → ADP [cytosol_0] + Phosphate [cytosol_0] + H+ [cytosol_0] + D-Methionine [cytosol_0]
   Genes: ((kb|g.2716.peg.1063) or (kb|g.2716.peg.4820) or (kb|g.2716.peg.3718) or (kb|g.2716.peg.1899) or (kb|g.2716.peg.4185) or (kb|g.2716.peg.1826) or (kb|g.2716.peg.2725)) and ((kb|g.2716.peg.1548) or (kb|g.2716.peg.3345) or (kb|g.2716.peg.4593) or (kb|g.2716.peg.2775) or (kb|g.2716.peg.1751)) and unknown gene

181. Dipeptide transport via ABC system (gly-pro-L), EC 3.A.1.5.-
   H2O [cytosol_0] + ATP [cytosol_0] + gly-pro-L [extracellular_0] → ADP [cytosol_0] + Phosphate [cytosol_0] + H+ [cytosol_0] + gly-pro-L [cytosol_0]
   Genes: ((kb|g.2716.peg.3423) or (kb|g.2716.peg.1910) or (kb|g.2716.peg.2234) or (kb|g.2716.peg.19) or (kb|g.2716.peg.1160) or (kb|g.2716.peg.3403)) or ((kb|g.2716.peg.3571) or (kb|g.2716.peg.1525) or (kb|g.2716.peg.1922)) or ((kb|g.2716.peg.1187) or (kb|g.2716.peg.2171) or (kb|g.2716.peg.1492) or (kb|g.2716.peg.3569)) or ((kb|g.2716.peg.3968) or (kb|g.2716.peg.1690) or (kb|g.2716.peg.1776)) or ((kb|g.2716.peg.1188) or (kb|g.2716.peg.1439) or (kb|g.2716.peg.504))

182. allantoin transport in via proton symport
   H+ [extracellular_0] + Allantoin [extracellular_0] ⇌ H+ [cytosol_0] + Allantoin [cytosol_0]
   Genes: (kb|g.2716.peg.1262) or (kb|g.2716.peg.2229)

183. 4-aminobutyrate transport in via proton symport
   H+ [extracellular_0] + GABA [extracellular_0] ⇌ H+ [cytosol_0] + GABA [cytosol_0]
   Genes: kb|g.2716.peg.3243

184. L-Glutamate-ABC transport, EC 3.6.3.21
   H2O [cytosol_0] + ATP [cytosol_0] + L-Glutamate [extracellular_0] → ADP [cytosol_0] + Phosphate [cytosol_0] + L-Glutamate [cytosol_0] + H+ [cytosol_0]
   Genes: ((kb|g.2716.peg.3183) or (kb|g.2716.peg.2145)) and ((kb|g.2716.peg.3357) or (kb|g.2716.peg.3378) or (kb|g.2716.peg.2880)) and (kb|g.2716.peg.2831) and ((kb|g.2716.peg.2025) or (kb|g.2716.peg.3458))

185. hydrogenase (ubiquinone-8: 2 protons), EC 1.18.99.1
   2 H+ [cytosol_0] + H2 [cytosol_0] + Ubiquinone-8 [cytosol_0] → 2 H+ [extracellular_0] + Ubiquinol-8 [cytosol_0]
   Genes: ((kb|g.2716.peg.1689) or (kb|g.2716.peg.2665)) and unknown gene and (kb|g.2716.peg.808) and (kb|g.2716.peg.563) and (kb|g.2716.peg.563) and (kb|g.2716.peg.262) and (kb|g.2716.peg.5) and (kb|g.2716.peg.563) and (kb|g.2716.peg.921) and (kb|g.2716.peg.297)

186. TYRt6, EC 2.A.3.1.-
   H+ [extracellular_0] + L-Tyrosine [extracellular_0] ⇌ H+ [cytosol_0] + L-Tyrosine [cytosol_0]
   Genes: ((kb|g.2716.peg.2550) or (kb|g.2716.peg.3714)) or ((kb|g.2716.peg.1786) or (kb|g.2716.peg.223))

187. Deoxycytidine ion-coupled transport
   H+ [extracellular_0] + Deoxycytidine [extracellular_0] ⇌ H+ [cytosol_0] + Deoxycytidine [cytosol_0]
   Genes: ((kb|g.2716.peg.2583) or (kb|g.2716.peg.840)) or ((kb|g.2716.peg.4789) or (kb|g.2716.peg.3781))

188. Fe3+-ABC transport, EC 3.6.3.30, 7.2.2.e
   H2O [cytosol_0] + ATP [cytosol_0] + fe3 [extracellular_0] → ADP [cytosol_0] + Phosphate [cytosol_0] + H+ [cytosol_0] + fe3 [cytosol_0]
   Genes: unknown gene

189. H2Ot5
   H2O [cytosol_0] → H2O [extracellular_0]
   Genes: unknown gene

190. CO2 transport via diffusion
   CO2 [extracellular_0] ⇌ CO2 [cytosol_0]
   Genes: unknown gene

191. O2 transport via diffusion
   O2 [extracellular_0] ⇌ O2 [cytosol_0]
   Genes: unknown gene

192. Dephospho-CoA transporter
   2 H+ [extracellular_0] + Dephospho-CoA [extracellular_0] → 2 H+ [cytosol_0] + Dephospho-CoA [cytosol_0]
   Genes: unknown gene

193. Nucleoside transport (GTP)
   GTP [extracellular_0] → GTP [cytosol_0]
   Genes: unknown gene

194. Nitrogen exchange, diffusion
   N2 [cytosol_0] → N2 [extracellular_0]
   Genes: unknown gene

195. CoA transporter
   CoA [extracellular_0] → CoA [cytosol_0]
   Genes: unknown gene

196. Cobinamide transport via ABC system, EC 7.6.2.g
   H2O [cytosol_0] + ATP [cytosol_0] + Cobinamide [extracellular_0] → ADP [cytosol_0] + Phosphate [cytosol_0] + H+ [cytosol_0] + Cobinamide [cytosol_0]
   Genes: unknown gene

197. FOLt
   H+ [extracellular_0] + Folate [extracellular_0] → H+ [cytosol_0] + Folate [cytosol_0]
   Genes: unknown gene

198. dTTP reversible uniport
   TTP [extracellular_0] → TTP [cytosol_0]
   Genes: unknown gene

199. Menaquinone transport
   Menaquinone 7 [extracellular_0] → Menaquinone 7 [cytosol_0]
   Genes: unknown gene

200. riboflavin transport in/out via proton symport
   H+ [extracellular_0] + Riboflavin [extracellular_0] → H+ [cytosol_0] + Riboflavin [cytosol_0]
   Genes: unknown gene

201. ZN2t4
   Zn2+ [extracellular_0] + H+ [cytosol_0] + K+ [cytosol_0] → Zn2+ [cytosol_0] + H+ [extracellular_0] + K+ [extracellular_0]
   Genes: unknown gene

202. magnesium transport in/out via permease (no H+), EC 1.A.35.-.-
   Mg [cytosol_0] ⇌ Mg [extracellular_0]
   Genes: (kb|g.2716.peg.4693) or ((kb|g.2716.peg.470) or (kb|g.2716.peg.1616))

203. magnesium transport via ABC system, EC 3.6.3.2, 7.2.2.m
   H2O [cytosol_0] + ATP [cytosol_0] + Mg [extracellular_0] → ADP [cytosol_0] + Phosphate [cytosol_0] + H+ [cytosol_0] + Mg [cytosol_0]
   Genes: unknown gene

204. Lysine/Cadaverine antiporter
   L-Lysine [extracellular_0] + H+ [extracellular_0] + Cadaverine [cytosol_0] ⇌ L-Lysine [cytosol_0] + H+ [cytosol_0] + Cadaverine [extracellular_0]
   Genes: kb|g.2716.peg.3252

205. LYSt3r
   L-Lysine [cytosol_0] + H+ [extracellular_0] ⇌ L-Lysine [extracellular_0] + H+ [cytosol_0]
   Genes: (kb|g.2716.peg.3917) or (kb|g.2716.peg.1741)

206. L-lysine reversible transport via proton symport
   L-Lysine [extracellular_0] + H+ [extracellular_0] ⇌ L-Lysine [cytosol_0] + H+ [cytosol_0]
   Genes: kb|g.2716.peg.259

207. L-Lysine-ABC transport, EC 3.6.3.21
   H2O [cytosol_0] + ATP [cytosol_0] + L-Lysine [extracellular_0] → ADP [cytosol_0] + Phosphate [cytosol_0] + L-Lysine [cytosol_0] + H+ [cytosol_0]
   Genes: kb|g.2716.peg.2927

208. D-Ribose ABC transport, EC 3.6.3.17
   H2O [cytosol_0] + ATP [cytosol_0] + D-Ribose [extracellular_0] → ADP [cytosol_0] + Phosphate [cytosol_0] + H+ [cytosol_0] + D-Ribose [cytosol_0]
   Genes: ((kb|g.2716.peg.3081) or (kb|g.2716.peg.4556) or (kb|g.2716.peg.1108) or (kb|g.2716.peg.4928)) and ((kb|g.2716.peg.2183) or (kb|g.2716.peg.4780) or (kb|g.2716.peg.3758) or (kb|g.2716.peg.4385) or (kb|g.2716.peg.3253)) and ((kb|g.2716.peg.2973) or (kb|g.2716.peg.1391) or (kb|g.2716.peg.4648) or (kb|g.2716.peg.3150) or (kb|g.2716.peg.3348) or (kb|g.2716.peg.199) or (kb|g.2716.peg.4771)) and (kb|g.2716.peg.4902)

209. D-ribose transport out via ABC system, EC 3.A.1.2.-
   H2O [cytosol_0] + ATP [cytosol_0] + D-Ribose [cytosol_0] → ADP [cytosol_0] + Phosphate [cytosol_0] + H+ [cytosol_0] + D-Ribose [extracellular_0]
   Genes: ((kb|g.2716.peg.3081) or (kb|g.2716.peg.4556) or (kb|g.2716.peg.1108) or (kb|g.2716.peg.4928)) and ((kb|g.2716.peg.2183) or (kb|g.2716.peg.4780) or (kb|g.2716.peg.3758) or (kb|g.2716.peg.4385) or (kb|g.2716.peg.3253)) and ((kb|g.2716.peg.2973) or (kb|g.2716.peg.1391) or (kb|g.2716.peg.4648) or (kb|g.2716.peg.3150) or (kb|g.2716.peg.3348) or (kb|g.2716.peg.199) or (kb|g.2716.peg.4771)) and (kb|g.2716.peg.4902)

210. Copper transport via ABC system
   H2O [cytosol_0] + ATP [cytosol_0] + Cu2+ [extracellular_0] → ADP [cytosol_0] + Phosphate [cytosol_0] + Cu2+ [cytosol_0] + H+ [cytosol_0]
   Genes: (kb|g.2716.peg.1184) or (kb|g.2716.peg.3567)

211. Copper export via ATPase, EC 3.6.3.-, 3.6.3.4, 3.A.3.-.-
   H2O [cytosol_0] + ATP [cytosol_0] + Cu2+ [cytosol_0] ⇌ ADP [cytosol_0] + Phosphate [cytosol_0] + Cu2+ [extracellular_0] + H+ [cytosol_0]
   Genes: (kb|g.2716.peg.1184) or (kb|g.2716.peg.3567)